SRR9222196.asm1 (Gibbons-Lab/2021_microbiome_course_data): Alternate Carbon Metabolism
Organism: an organism or community that the file does not name
84 reactions and 70 genes.
The model file names no subsystems; reactions are grouped by the subsystem or pathway that their identifiers have in BiGG, VMH, KEGG or MetaCyc, so a group may be only a fragment of its pathway.

- 3-Hydroxypropanal + H+ + Nicotinamide adenine dinucleotide phosphate - reduced <=> 1,3-Propanediol + Nicotinamide adenine dinucleotide phosphate in the cytosol. 1,3-propanediol dehydrogenase, encoded by k141_37_193.
- 2-Dehydro-D-gluconate + H+ + Nicotinamide adenine dinucleotide - reduced => D-Gluconate + Nicotinamide adenine dinucleotide in the cytosol. 2-dehydro-D-gluconate reductase (NADH), encoded by k141_13_81.
- ATP + D-Gluconate => 6-Phospho-D-gluconate + ADP + H+ in the cytosol. Gluconokinase (EC 2.7.1.12), no gene assigned.
- 2-Dehydro-D-gluconate + H+ + Nicotinamide adenine dinucleotide phosphate - reduced => D-Gluconate + Nicotinamide adenine dinucleotide phosphate in the cytosol. 2-dehydro-D-gluconate reductase (NADPH) (EC 1.1.1.215), encoded by k141_13_81.
- Acetoacetate + Acetyl-CoA => Acetoacetyl-CoA + Acetate in the cytosol. Acetyl-CoA:acetoacetyl-CoA transferase (EC 2.8.3.8, 2.8.3.9), encoded by k141_47_197 or (k141_47_197 and k141_47_198).
- Methanol + Nicotinamide adenine dinucleotide <=> Formaldehyde + H+ + Nicotinamide adenine dinucleotide - reduced in the cytosol. Alcohol dehydrogenase (methanol) (EC 1.1.1.244), encoded by k141_37_14.
- D-Glyceraldehyde + H+ + Nicotinamide adenine dinucleotide - reduced <=> Glycerol + Nicotinamide adenine dinucleotide in the cytosol. Alcohol dehydrogenase (glycerol) (EC 1.1.1.21, 1.1.1.72), encoded by k141_15_30 or k141_37_14 or k141_42_93.
- Glycerol + Nicotinamide adenine dinucleotide => Dihydroxyacetone + H+ + Nicotinamide adenine dinucleotide - reduced in the cytosol. Glycerol dehydrogenase (EC 1.1.1.6), encoded by k141_47_417.
- Dihydroxyacetone + Phosphoenolpyruvate => Dihydroxyacetone phosphate + Pyruvate in the cytosol. Dihydroxyacetone phosphotransferase (EC 2.7.1.121), encoded by (k141_28_66 and k141_28_67) or (k141_28_66 and k141_30_55).
- L-Fuculose 1-phosphate <=> Dihydroxyacetone phosphate + L-Lactaldehyde in the cytosol. L-fuculose 1-phosphate aldolase (EC 4.1.2.17), encoded by k141_47_505.
- D-Tagatose 1,6-biphosphate <=> Dihydroxyacetone phosphate + Glyceraldehyde 3-phosphate in the cytosol. Tagatose-bisphosphate aldolase (EC 4.1.2.40), encoded by k141_38_8.
- H2O + L-Lactaldehyde + Nicotinamide adenine dinucleotide => 2 H+ + L-Lactate + Nicotinamide adenine dinucleotide - reduced in the cytosol. Lactaldehyde dehydrogenase (EC 1.2.1.22), encoded by k141_15_30.
- H+ + L-Lactaldehyde + Nicotinamide adenine dinucleotide - reduced <=> (S)-Propane-1,2-diol + Nicotinamide adenine dinucleotide in the cytosol. Lacaldehyde reductase (S-propane-1,2-diol forming) (EC 1.1.1.77), encoded by k141_37_14 or k141_42_93.
- (S)-Propane-1,2-diol => H2O + Propanal in the cytosol. Propanediol dehydratase (EC 4.2.1.28), no gene assigned.
- H2O + Nicotinamide adenine dinucleotide phosphate + Propanal => 2 H+ + Nicotinamide adenine dinucleotide phosphate - reduced + Propionate (n-C3:0) in the cytosol. Aldehyde dehydrogenase (propanal, NADP), encoded by k141_15_30 or k141_37_193.
- ADP + Propanoyl phosphate <=> ATP + Propionate (n-C3:0) in the cytosol. Propionate kinase (EC 2.7.2.15), encoded by k141_47_116.
- Methylisocitrate <=> Pyruvate + Succinate in the cytosol. Methylisocitrate lyase (EC 4.1.3.30), encoded by k141_47_175.
- 3-Methylbutanoic acid + Succinyl-CoA <=> Isovaleryl-CoA + Succinate in the cytosol. 3-oxoacid CoA-transferase (Succinyl-CoA: 3-methylbutanoate), encoded by k141_13_102 or k141_16_116.
- Flavin adenine dinucleotide oxidized + Isovaleryl-CoA <=> 3-Methylbut-2-enoyl-CoA + Flavin adenine dinucleotide reduced in the cytosol. 3-Methylbutanoyl-CoA:(acceptor) 2,3-oxidoreductase (EC 1.3.8.4, 1.3.8.7, 1.3.99.10), encoded by k141_12_58.
- Propanoyl-CoA + Succinate => Propionate (n-C3:0) + Succinyl-CoA in the cytosol. Propanoyl-CoA: succinate CoA-transferase (EC 2.8.3.1), encoded by k141_13_102 or k141_42_85.
- Succinyl-CoA => (S)-Methylmalonyl-CoA in the cytosol. Methylmalonyl-CoA mutase, encoded by k141_16_86.
- H+ + (S)-Methylmalonyl-CoA => CO2 + Propanoyl-CoA in the cytosol. Methylmalonyl-CoA decarboxylase (EC 4.1.1.41, 4.1.1.9), encoded by k141_11_1.
- H2O + Oxaloacetate + Propanoyl-CoA => 2-Methylcitrate + Coenzyme A + H+ in the cytosol. 2-methylcitrate synthase (EC 2.3.3.5), no gene assigned.
- 2-Methylcitrate => Cis-2-Methylaconitate + H2O in the cytosol. 2-methylcitrate dehydratase (EC 4.2.1.79), no gene assigned.
- Cis-2-Methylaconitate + H2O <=> Methylisocitrate in the cytosol. 2-methylisocitrate dehydratase (EC 4.2.1.99), encoded by k141_47_168.
- Phosphate + Propanoyl-CoA => Coenzyme A + Propanoyl phosphate in the cytosol. Phosphate acetyltransferase (EC 2.3.1.222, 2.3.1.8), encoded by k141_44_5 or k141_47_509.
- (R)-Methylmalonyl-CoA <=> (S)-Methylmalonyl-CoA in the cytosol. Methylmalonyl-CoA epimerase (EC 5.1.99.1), encoded by k141_8_22.
- Succinyl-CoA => (R)-Methylmalonyl-CoA in the cytosol. Methylmalonyl-CoA mutase (EC 5.4.99.2), encoded by k141_16_86 or (k141_16_117 and k141_16_118) or (k141_16_118 and k141_42_86) or (k141_16_85 and k141_16_86).
- Butanol + Nicotinamide adenine dinucleotide <=> Butanal + H+ + Nicotinamide adenine dinucleotide - reduced in the cytosol. Alcohol dehydrogenase (butanol) (EC 1.1.1.-), encoded by k141_37_14 or k141_42_93.
- Butanal + H2O + Nicotinamide adenine dinucleotide => Butyrate (n-C4:0) + 2 H+ + Nicotinamide adenine dinucleotide - reduced in the cytosol. Aldehyde dehydrogenase (butanal, NAD), encoded by k141_15_30.
- Acetyl-CoA + Butyrate (n-C4:0) => Acetate + Butanoyl-CoA in the cytosol. Acetyl-CoA:butyrate-CoA transferase (EC 2.8.3.8), encoded by k141_47_197 or (k141_47_197 and k141_47_198).
- H2O + Nicotinamide adenine dinucleotide + Phenylacetaldehyde <=> 2 H+ + Nicotinamide adenine dinucleotide - reduced + Phenylacetic acid in the cytosol. Aldehyde dehydrogenase (phenylacetaldehyde, NAD) (EC 1.2.1.39, 1.2.1.5), encoded by k141_15_30.
- Allantoate + 2 H2O + 2 H+ => CO2 + 2 Ammonium + (-)-Ureidoglycolate in the cytosol. Allantoate amidohydrolase (EC 3.5.3.9), encoded by k141_10_2 or k141_28_52.
- N-Acetyl-D-mannosamine + ATP => N-Acetyl-D-mannosamine 6-phosphate + ADP + H+ in the cytosol. N-acetyl-D-mannosamine kinase (EC 2.7.1.60), no gene assigned.
- N-Acetyl-D-mannosamine 6-phosphate <=> N-Acetyl-D-glucosamine 6-phosphate in the cytosol. N-acetylmannosamine 6-phosphate epimerase (EC 5.1.3.9), no gene assigned.
- L-Arabinose <=> L-Ribulose in the cytosol. L-arabinose isomerase (EC 5.3.1.4, 5.3.1.5), no gene assigned.
- ATP + L-Ribulose => ADP + H+ + L-Ribulose 5-phosphate in the cytosol. L-ribulokinase (L-ribulose) (EC 2.7.1.16), no gene assigned.
- L-Ribulose 5-phosphate <=> D-Xylulose 5-phosphate in the cytosol. L-ribulose-phosphate 4-epimerase (EC 5.1.3.4), encoded by k141_47_436.
- Cyclic diguanosine monophosphate + H2O => 5-Phosphoguanylyl(3->5)guanosine + H+ in the cytosol. 3,5-cyclic-nucleotide phosphodiesterase, encoded by k141_12_23 or k141_28_50 or k141_37_131 or k141_37_372 or k141_42_76 or k141_47_261 or k141_47_362 or k141_47_553.
- 2,3-diaminopropionate + H2O + H+ => 2 Ammonium + Pyruvate in the cytosol. 2,3-diaminopropionate amonnia lyase (EC 4.3.1.15), encoded by k141_47_104.
- ATP + Deoxyribose => 2-Deoxy-D-ribose 5-phosphate + ADP + H+ in the cytosol. Deoxyribokinase (EC 2.7.1.15), encoded by k141_47_158.
- 2-Deoxy-D-ribose 5-phosphate => Acetaldehyde + Glyceraldehyde 3-phosphate in the cytosol. Deoxyribose-phosphate aldolase (EC 4.1.2.4), encoded by k141_37_319.
- Acetaldehyde + H2O + Nicotinamide adenine dinucleotide => Acetate + 2 H+ + Nicotinamide adenine dinucleotide - reduced in the cytosol. Aldehyde dehydrogenase (acetaldehyde, NAD) (EC 1.2.1.3, 1.2.1.5), encoded by k141_15_30.
- Acetaldehyde + H2O + Nicotinamide adenine dinucleotide phosphate => Acetate + 2 H+ + Nicotinamide adenine dinucleotide phosphate - reduced in the cytosol. Aldehyde dehydrogenase (acetaldehyde, NADP) (EC 1.2.1.-, 1.2.1.4, 1.2.1.5), encoded by k141_15_30 or k141_37_193 or k141_37_489.
- 2-Deoxy-D-ribose 1-phosphate <=> 2-Deoxy-D-ribose 5-phosphate in the cytosol. Phosphopentomutase 2 (deoxyribose) (EC 5.4.2.7), encoded by k141_12_64.
- D-Fructose 1-phosphate + H2O => D-Fructose + Phosphate in the cytosol. D-fructose 1-phosphate phosphatase, encoded by k141_12_73 or k141_47_501.
- ATP + D-Fructose => ADP + D-Fructose 6-phosphate + H+ in the cytosol. Hexokinase (D-fructose:ATP) (EC 2.7.1.1, 2.7.1.4), no gene assigned.
- D-Fructose 6-phosphate + H2O => D-Fructose + Phosphate in the cytosol. D-fructose 6-phosphate phosphatase, encoded by k141_12_73 or k141_44_14 or k141_47_501.
- D-Mannitol 1-phosphate + Nicotinamide adenine dinucleotide <=> D-Fructose 6-phosphate + H+ + Nicotinamide adenine dinucleotide - reduced in the cytosol. Mannitol-1-phosphate 5-dehydrogenase (EC 1.1.1.17), no gene assigned.
- D-Mannose 6-phosphate <=> D-Fructose 6-phosphate in the cytosol. Mannose-6-phosphate isomerase (EC 5.3.1.8), encoded by k141_18_3 or k141_18_4 or k141_47_569 or k141_47_570.
- H2O + Sucrose 6-phosphate => D-Fructose + D-Glucose 6-phosphate in the cytosol. Beta-fructofuranosidase (EC 3.2.1.26), no gene assigned.
- D-Glucose 1-phosphate <=> D-Glucose 6-phosphate in the cytosol. Phosphoglucomutase (EC 5.4.2.2, 5.4.2.5, 5.4.2.8), encoded by k141_12_50 or k141_23_23 or k141_30_112.
- Glycerol 3-phosphate + H2O => Glycerol + Phosphate in the cytosol. Glycerol-3-phosphatase (EC 3.1.3.2, 3.1.3.21), encoded by k141_44_14.
- ATP + D-Galactose <=> ADP + Alpha-D-Galactose 1-phosphate + H+ in the cytosol. Galactokinase (EC 2.7.1.6), no gene assigned.
- Galactitol 1-phosphate + Nicotinamide adenine dinucleotide <=> H+ + Nicotinamide adenine dinucleotide - reduced + D-Tagatose 6-phosphate in the cytosol. Galactitol-1-phosphate dehydrogenase (EC 1.1.1.251), no gene assigned.
- ATP + D-Tagatose 6-phosphate => ADP + H+ + D-Tagatose 1,6-biphosphate in the cytosol. Phosphofructokinase (EC 2.7.1.11, 2.7.1.144, 2.7.1.56), encoded by k141_13_137.
- H+ + Hydroxypyruvate + Nicotinamide adenine dinucleotide - reduced => (R)-Glycerate + Nicotinamide adenine dinucleotide in the cytosol. Hydroxypyruvate reductase (NADH) (EC 1.1.1.26, 1.1.1.29, 1.1.1.81), encoded by k141_13_81 or k141_29_160 or k141_29_37 or k141_34_5.
- H+ + Hydroxypyruvate + Nicotinamide adenine dinucleotide phosphate - reduced => (R)-Glycerate + Nicotinamide adenine dinucleotide phosphate in the cytosol. Hydroxypyruvate reductase (NADPH) (EC 1.1.1.79, 1.1.1.81), encoded by k141_13_81 or k141_29_160 or k141_29_37.
- Acetyl-CoA + Hexanoate (n-C6:0) => Acetate + Hexanoyl-CoA (n-C6:0CoA) in the cytosol. Acetyl-CoA:hexanoate-CoA transferase (EC 2.8.3.8), encoded by k141_47_197 or (k141_47_197 and k141_47_198).
- H2O + Lactose => D-Galactose + D-Glucose in the periplasm. B-galactosidase (EC 3.2.1.108, 3.2.1.23), no gene assigned.
- D-Malate + Nicotinamide adenine dinucleotide => CO2 + Nicotinamide adenine dinucleotide - reduced + Pyruvate in the cytosol. Malate decarboxylating oxidoreductase (decarboxylating) (EC 1.1.1.83), encoded by k141_13_88.
- Maltoheptaose + Phosphate <=> D-Glucose 1-phosphate + Maltohexaose in the cytosol. Maltodextrin phosphorylase (maltoheptaose) (EC 2.4.1.1), no gene assigned.
- Maltopentaose + Phosphate <=> D-Glucose 1-phosphate + Maltotetraose in the cytosol. Maltodextrin phosphorylase (maltopentaose) (EC 2.4.1.1), no gene assigned.
- Maltohexaose + Phosphate <=> D-Glucose 1-phosphate + Maltopentaose in the cytosol. Maltodextrin phosphorylase (maltohexaose) (EC 2.4.1.1), no gene assigned.
- H2O + Maltotetraose => D-Glucose + Maltotriose in the cytosol. Maltodextrin glucosidase (maltotetraose), no gene assigned.
- H2O + Maltotriose => D-Glucose + Maltose in the cytosol. Maltodextrin glucosidase (maltotriose) (EC 3.2.1.20), no gene assigned.
- 2-Oxobutanoate + Coenzyme A => Formate + Propanoyl-CoA in the cytosol. 2-Oxobutanoate formate lyase (EC 2.3.1.54), encoded by k141_13_26 or (k141_13_24 and k141_13_26).
- Formyl-CoA(4-) + Oxalate <=> Formate + Oxalyl-CoA in the cytosol. Formyl-CoA Transferase (EC 2.8.3.16), encoded by k141_37_450 or k141_37_53.
- H+ + Oxalyl-CoA => CO2 + Formyl-CoA(4-) in the cytosol. Oxalyl-CoA decarboxylase (EC 4.1.1.8), no gene assigned.
- H2O + Phenylacetyl-CoA => Coenzyme A + H+ + Phenylacetic acid in the cytosol. Phenylacetyl-CoA thioesterase, no gene assigned.
- 2-Phosphoglycolate + H2O => Glycolate + Phosphate in the cytosol. Phosphoglycolate phosphatase (EC 3.1.3.18), encoded by k141_37_374 or k141_47_501.
- Glycolate + Ubiquinone-8 => Glyoxylate + Ubiquinol-8 in the cytosol. Glycolate oxidase, encoded by k141_37_164 or k141_37_338.
- Glycolate + Menaquinone 8 => Glyoxylate + Menaquinol 8 in the cytosol. Glycolate oxidase, encoded by k141_37_164 or k141_37_338.
- 2-Demethylmenaquinone 8 + Glycolate => 2-Demethylmenaquinol 8 + Glyoxylate in the cytosol. Glycolate oxidase, encoded by k141_37_164 or k141_37_338.
- D-Mannose 1-phosphate <=> D-Mannose 6-phosphate in the cytosol. Phosphomannomutase (EC 5.4.2.8), encoded by k141_12_50 or k141_23_23.
- H2O + D-Mannose 6-phosphate => D-Mannose + Phosphate in the cytosol. Mannose 6-phosphate phosphatase, encoded by k141_12_73.
- ATP + D-Mannose => ADP + H+ + D-Mannose 6-phosphate in the cytosol. Hexokinase (D-mannose:ATP) (EC 2.7.1.1, 2.7.1.7), no gene assigned.
- Alpha-D-Ribose 1-phosphate <=> Alpha-D-Ribose 5-phosphate in the cytosol. Phosphopentomutase (EC 5.4.2.2, 5.4.2.7), encoded by k141_12_50 or k141_12_64 or k141_23_23.
- H2O + Alpha-D-Ribose 5-phosphate => Phosphate + D-Ribose in the cytosol. Ribose 5-phosphate phosphatase, encoded by k141_12_73 or k141_44_14 or k141_47_501.
- ATP + D-Ribose => ADP + H+ + Alpha-D-Ribose 5-phosphate in the cytosol. Ribokinase (EC 2.7.1.15), encoded by k141_47_158.
- H2O + D-Ribulose 5-phosphate => Phosphate + D-Ribulose in the cytosol. Ribulose-5-Phosphate Phosphatase, encoded by k141_47_501.
- Phosphate + Trehalose => D-Glucose 1-phosphate + D-Glucose in the cytosol. TREP, no gene assigned.
- UDPglucose <=> UDPgalactose in the cytosol. UDPglucose 4-epimerase (EC 5.1.3.2), encoded by k141_23_21 or k141_47_377 or k141_47_585.
- Flavin adenine dinucleotide oxidized + Pentanoyl-CoA <=> Flavin adenine dinucleotide reduced + Pent-2-enoyl-CoA in the cytosol. Acyl-CoA dehydrogenase (pentanoyl-CoA), encoded by k141_12_58.

Genes: k141_37_193, k141_13_81, k141_47_197, k141_47_198, k141_37_14, k141_15_30, k141_42_93, k141_37_489, k141_10_2, k141_28_52, k141_12_23, k141_28_50, k141_37_131, k141_37_372, k141_42_76, k141_47_261, k141_47_362, k141_47_553, k141_47_104, k141_28_66, k141_28_67, k141_30_55, k141_47_158, k141_37_319, k141_12_73, k141_47_501, k141_44_14, k141_47_505, k141_37_450, k141_37_53, k141_47_417, k141_37_164, k141_37_338, k141_29_160, k141_29_37, k141_34_5, k141_13_88, k141_18_3, k141_18_4, k141_47_569, k141_47_570, k141_12_58, k141_47_175, k141_47_168, k141_11_1, k141_8_22, k141_16_86, k141_16_117, k141_16_118, k141_42_86, k141_16_85, k141_13_26, k141_13_24, k141_13_102, k141_16_116, k141_13_137, k141_37_374, k141_12_50, k141_23_23, k141_30_112, k141_47_116, k141_42_85, k141_12_64, k141_44_5, k141_47_509, k141_47_436, k141_38_8, k141_23_21, k141_47_377, k141_47_585